Reactions with no subsystem in Cupriavidus necator (strain ATCC 17699 / H16 / DSM 428 / Stanier 337) (part 6 of 8)
Subsystem of Path2Models BMID000000141247, a genome-scale metabolic model of Cupriavidus necator (strain ATCC 17699 / H16 / DSM 428 / Stanier 337). It holds 953 reactions and 1140 genes.

605. MNXR63795_i, EC 2.3.1.41
   H(+) + a decanoyl-[acp] + malonyl-CoA ⇌ CoA + CO(2) + a 3-oxo-dodecanoyl-[acp]  (intracellular)
   Genes: MetaCyc_GJUJ_5370_MONOMER or MetaCyc_GJUJ_2532_MONOMER or MetaCyc_GJUJ_2536_MONOMER

606. MNXR37883_i, EC 2.3.1.41
   CO(2) + a 3-oxo-dodecanoyl-[acp] + holo-[acyl-carrier protein] ⇌ a decanoyl-[acp] + a malonyl-[acp]  (intracellular)
   Genes: MetaCyc_GJUJ_5370_MONOMER or MetaCyc_GJUJ_2532_MONOMER or MetaCyc_GJUJ_2536_MONOMER

607. MNXR64009_i, EC 2.3.1.41
   a cis-delta17-C36:1-[acp] + a malonyl-[acp] ⇌ a cis-delta19-3-oxo-C38:1-[acp] + CO(2) + holo-[acyl-carrier protein]  (intracellular)
   Genes: MetaCyc_GJUJ_5370_MONOMER or MetaCyc_GJUJ_2532_MONOMER or MetaCyc_GJUJ_2536_MONOMER

608. MNXR64012_i, EC 1.1.1.100
   H(+) + a cis-delta19-3-oxo-C38:1-[acp] + NADPH ⇌ a cis-delta19-3-hydroxyC38:1-[acp] + NADP(+)  (intracellular)
   Genes: MetaCyc_GJUJ_4071_MONOMER or MetaCyc_GJUJ_4094_MONOMER or MetaCyc_GJUJ_4781_MONOMER or MetaCyc_GJUJ_5372_MONOMER or MetaCyc_GJUJ_5534_MONOMER or MetaCyc_GJUJ_5604_MONOMER or MetaCyc_GJUJ_6196_MONOMER or MetaCyc_GJUJ_6210_MONOMER or MetaCyc_GJUJ_742_MONOMER or MetaCyc_GJUJ_1284_MONOMER or MetaCyc_GJUJ_2534_MONOMER

609. MNXR23869_i, EC 1.3.1.39
   H(+) + NADPH + a trans oct-2-enoyl-[acp] ⇌ NADP(+) + an octanoyl-[acp]  (intracellular)

610. MNXR23950_i, EC 1.3.1.9
   H(+) + NADH(2-) + a trans oct-2-enoyl-[acp] ⇌ an octanoyl-[acp] + NAD(+)  (intracellular)
   Genes: MetaCyc_GJUJ_2532_MONOMER

611. MNXR63794_i, EC 2.3.1.41
   H(+) + an octanoyl-[acp] + malonyl-CoA ⇌ CoA + CO(2) + a 3-oxo-decanoyl-[acp]  (intracellular)
   Genes: MetaCyc_GJUJ_5370_MONOMER or MetaCyc_GJUJ_2532_MONOMER or MetaCyc_GJUJ_2536_MONOMER

612. MNXR37882_i, EC 2.3.1.41
   CO(2) + a 3-oxo-decanoyl-[acp] + holo-[acyl-carrier protein] ⇌ an octanoyl-[acp] + a malonyl-[acp]  (intracellular)
   Genes: MetaCyc_GJUJ_5370_MONOMER or MetaCyc_GJUJ_2532_MONOMER or MetaCyc_GJUJ_2536_MONOMER

613. MNXR62388_i, EC 2.3.1.180
   a 3-oxo-glutaryl-[acp] methyl ester + CoA + CO(2) ⇌ a malonyl-[acp] + malonyl-CoA methyl ester  (intracellular)
   Genes: MetaCyc_GJUJ_2536_MONOMER

614. MNXR37931_i
   a cis-Δ3-decenoyl-[acp] + a malonyl-[acp] ⇌ a 3-oxo-cis-Δ5-dodecenoyl-[acp] + CO(2) + holo-[acyl-carrier protein]  (intracellular)
   Genes: MetaCyc_GJUJ_2532_MONOMER

615. MNXR38093_i, EC 2.3.1.191
   H(+) + UDP-2,3-bis(3-hydroxytetradecanoyl)-D-glucosamine(2-) + holo-[acyl-carrier protein] ⇌ UDP-3-O-[(3R)-3-hydroxytetradecanoyl]-D-glucosamine(1-) + an (3R)-3-hydroxymyristoyl-[acp]  (intracellular)
   Genes: MetaCyc_GJUJ_2013_MONOMER

616. MNXR23879_i, EC 4.2.1.59
   H2O + a trans tetradec-2-enoyl-[acp] ⇌ an (3R)-3-hydroxymyristoyl-[acp]  (intracellular)
   Genes: MetaCyc_GJUJ_2532_MONOMER

617. MNXR23878_i, EC 1.1.1.100
   H(+) + NADPH + a 3-oxo-myristoyl-[acp] ⇌ NADP(+) + an (3R)-3-hydroxymyristoyl-[acp]  (intracellular)
   Genes: MetaCyc_GJUJ_4071_MONOMER or MetaCyc_GJUJ_4094_MONOMER or MetaCyc_GJUJ_4781_MONOMER or MetaCyc_GJUJ_5372_MONOMER or MetaCyc_GJUJ_5534_MONOMER or MetaCyc_GJUJ_5604_MONOMER or MetaCyc_GJUJ_6196_MONOMER or MetaCyc_GJUJ_6210_MONOMER or MetaCyc_GJUJ_742_MONOMER or MetaCyc_GJUJ_1284_MONOMER or MetaCyc_GJUJ_2534_MONOMER

618. MNXR23866_i, EC 1.3.1.39
   H(+) + NADPH + a trans hex-2-enoyl-[acp] ⇌ NADP(+) + a hexanoyl-[acp]  (intracellular)

619. MNXR23949_i, EC 1.3.1.9
   H(+) + NADH(2-) + a trans hex-2-enoyl-[acp] ⇌ a hexanoyl-[acp] + NAD(+)  (intracellular)
   Genes: MetaCyc_GJUJ_2532_MONOMER

620. MNXR63793_i, EC 2.3.1.41
   H(+) + a hexanoyl-[acp] + malonyl-CoA ⇌ CoA + CO(2) + a 3-oxo-octanoyl-[acp]  (intracellular)
   Genes: MetaCyc_GJUJ_5370_MONOMER or MetaCyc_GJUJ_2532_MONOMER or MetaCyc_GJUJ_2536_MONOMER

621. MNXR37881_i, EC 2.3.1.41
   CO(2) + a 3-oxo-octanoyl-[acp] + holo-[acyl-carrier protein] ⇌ a malonyl-[acp] + a hexanoyl-[acp]  (intracellular)
   Genes: MetaCyc_GJUJ_5370_MONOMER or MetaCyc_GJUJ_2532_MONOMER or MetaCyc_GJUJ_2536_MONOMER

622. MNXR37790_i
   a 3-oxo-petroslinoyl-[acp] + CO(2) + holo-[acyl-carrier protein] ⇌ a Δ4-hexadecenoyl-[acp] + a malonyl-[acp]  (intracellular)

623. MNXR37880_i, EC 2.3.1.41
   CO(2) + a 3-oxo-hexanoyl-[acp] + holo-[acyl-carrier protein] ⇌ a butyryl-[acp] + a malonyl-[acp]  (intracellular)
   Genes: MetaCyc_GJUJ_5370_MONOMER or MetaCyc_GJUJ_2532_MONOMER or MetaCyc_GJUJ_2536_MONOMER

624. MNXR23948_i, EC 1.3.1.9
   H(+) + NADH(2-) + a crotonyl-[acp] ⇌ a butyryl-[acp] + NAD(+)  (intracellular)
   Genes: MetaCyc_GJUJ_2532_MONOMER

625. MNXR63792_i, EC 2.3.1.41
   H(+) + a butyryl-[acp] + malonyl-CoA ⇌ CoA + CO(2) + a 3-oxo-hexanoyl-[acp]  (intracellular)
   Genes: MetaCyc_GJUJ_5370_MONOMER or MetaCyc_GJUJ_2532_MONOMER or MetaCyc_GJUJ_2536_MONOMER

626. MNXR23864_i, EC 1.1.1.100
   H(+) + NADPH + a 3-oxo-hexanoyl-[acp] ⇌ an (R)-3-hydroxyhexanoyl-[acp] + NADP(+)  (intracellular)
   Genes: MetaCyc_GJUJ_4071_MONOMER or MetaCyc_GJUJ_4094_MONOMER or MetaCyc_GJUJ_4781_MONOMER or MetaCyc_GJUJ_5372_MONOMER or MetaCyc_GJUJ_5534_MONOMER or MetaCyc_GJUJ_5604_MONOMER or MetaCyc_GJUJ_6196_MONOMER or MetaCyc_GJUJ_6210_MONOMER or MetaCyc_GJUJ_742_MONOMER or MetaCyc_GJUJ_1284_MONOMER or MetaCyc_GJUJ_2534_MONOMER

627. MNXR23865_i, EC 4.2.1.59
   H2O + a trans hex-2-enoyl-[acp] ⇌ an (R)-3-hydroxyhexanoyl-[acp]  (intracellular)
   Genes: MetaCyc_GJUJ_2532_MONOMER

628. MNXR23894_i
   H(+) + a cis-vaccen-2-enoyl-[acp] + NADPH ⇌ a cis-vaccenoyl-[acp] + NADP(+)  (intracellular)

629. MNXR37890_i, EC 3.1.2.14
   H(+) + cis-vaccenate + holo-[acyl-carrier protein] ⇌ a cis-vaccenoyl-[acp] + H2O  (intracellular)

630. MNXR64091_i, EC 1.1.1.100
   H(+) + a cis,cis-delta19,31-3-oxo-C50:2-[acp] + NADPH ⇌ a cis,cis-delta19,31-3-hydroxyC50:2-[acp] + NADP(+)  (intracellular)
   Genes: MetaCyc_GJUJ_4071_MONOMER or MetaCyc_GJUJ_4094_MONOMER or MetaCyc_GJUJ_4781_MONOMER or MetaCyc_GJUJ_5372_MONOMER or MetaCyc_GJUJ_5534_MONOMER or MetaCyc_GJUJ_5604_MONOMER or MetaCyc_GJUJ_6196_MONOMER or MetaCyc_GJUJ_6210_MONOMER or MetaCyc_GJUJ_742_MONOMER or MetaCyc_GJUJ_1284_MONOMER or MetaCyc_GJUJ_2534_MONOMER

631. MNXR64085_i, EC 1.1.1.100
   H(+) + a cis,cis-delta11,29-3-oxo-C48:2-[acp] + NADPH ⇌ a cis,cis-delta11,29-3-hydroxy C48:2-[acp] + NADP(+)  (intracellular)
   Genes: MetaCyc_GJUJ_4071_MONOMER or MetaCyc_GJUJ_4094_MONOMER or MetaCyc_GJUJ_4781_MONOMER or MetaCyc_GJUJ_5372_MONOMER or MetaCyc_GJUJ_5534_MONOMER or MetaCyc_GJUJ_5604_MONOMER or MetaCyc_GJUJ_6196_MONOMER or MetaCyc_GJUJ_6210_MONOMER or MetaCyc_GJUJ_742_MONOMER or MetaCyc_GJUJ_1284_MONOMER or MetaCyc_GJUJ_2534_MONOMER

632. MNXR64079_i, EC 1.1.1.100
   H(+) + a cis,cis-delta17,29-3-oxo-C48:2-[acp] + NADPH ⇌ a cis,cis-delta17,29-3-hydroxyC48:2-[acp] + NADP(+)  (intracellular)
   Genes: MetaCyc_GJUJ_4071_MONOMER or MetaCyc_GJUJ_4094_MONOMER or MetaCyc_GJUJ_4781_MONOMER or MetaCyc_GJUJ_5372_MONOMER or MetaCyc_GJUJ_5534_MONOMER or MetaCyc_GJUJ_5604_MONOMER or MetaCyc_GJUJ_6196_MONOMER or MetaCyc_GJUJ_6210_MONOMER or MetaCyc_GJUJ_742_MONOMER or MetaCyc_GJUJ_1284_MONOMER or MetaCyc_GJUJ_2534_MONOMER

633. MNXR64075_i, EC 1.1.1.100
   H(+) + a cis,cis-delta11,23-3-oxo-C42:2-[acp] + NADPH ⇌ a cis,cis-delta11,23-3-hydroxyC42:2-[acp] + NADP(+)  (intracellular)
   Genes: MetaCyc_GJUJ_4071_MONOMER or MetaCyc_GJUJ_4094_MONOMER or MetaCyc_GJUJ_4781_MONOMER or MetaCyc_GJUJ_5372_MONOMER or MetaCyc_GJUJ_5534_MONOMER or MetaCyc_GJUJ_5604_MONOMER or MetaCyc_GJUJ_6196_MONOMER or MetaCyc_GJUJ_6210_MONOMER or MetaCyc_GJUJ_742_MONOMER or MetaCyc_GJUJ_1284_MONOMER or MetaCyc_GJUJ_2534_MONOMER

634. MNXR64074_i, EC 1.1.1.100
   H(+) + a cis,cis-delta21,39-3-oxo-C58:2-[acp] + NADPH ⇌ a cis,cis-delta21,39-3-hydroxyC58:2-[acp] + NADP(+)  (intracellular)
   Genes: MetaCyc_GJUJ_4071_MONOMER or MetaCyc_GJUJ_4094_MONOMER or MetaCyc_GJUJ_4781_MONOMER or MetaCyc_GJUJ_5372_MONOMER or MetaCyc_GJUJ_5534_MONOMER or MetaCyc_GJUJ_5604_MONOMER or MetaCyc_GJUJ_6196_MONOMER or MetaCyc_GJUJ_6210_MONOMER or MetaCyc_GJUJ_742_MONOMER or MetaCyc_GJUJ_1284_MONOMER or MetaCyc_GJUJ_2534_MONOMER

635. MNXR64073_i, EC 1.1.1.100
   H(+) + a cis,cis-delta9,27-3-oxo-C46:2-[acp] + NADPH ⇌ a cis,cis-delta9,27-3-hydroxyC46:2-[acp] + NADP(+)  (intracellular)
   Genes: MetaCyc_GJUJ_4071_MONOMER or MetaCyc_GJUJ_4094_MONOMER or MetaCyc_GJUJ_4781_MONOMER or MetaCyc_GJUJ_5372_MONOMER or MetaCyc_GJUJ_5534_MONOMER or MetaCyc_GJUJ_5604_MONOMER or MetaCyc_GJUJ_6196_MONOMER or MetaCyc_GJUJ_6210_MONOMER or MetaCyc_GJUJ_742_MONOMER or MetaCyc_GJUJ_1284_MONOMER or MetaCyc_GJUJ_2534_MONOMER

636. MNXR64065_i, EC 1.1.1.100
   H(+) + a cis,cis-delta15,27-3-oxo-C46:2-[acp] + NADPH ⇌ a cis,cis-delta15,27-3-hydroxyC46:2-[acp] + NADP(+)  (intracellular)
   Genes: MetaCyc_GJUJ_4071_MONOMER or MetaCyc_GJUJ_4094_MONOMER or MetaCyc_GJUJ_4781_MONOMER or MetaCyc_GJUJ_5372_MONOMER or MetaCyc_GJUJ_5534_MONOMER or MetaCyc_GJUJ_5604_MONOMER or MetaCyc_GJUJ_6196_MONOMER or MetaCyc_GJUJ_6210_MONOMER or MetaCyc_GJUJ_742_MONOMER or MetaCyc_GJUJ_1284_MONOMER or MetaCyc_GJUJ_2534_MONOMER

637. MNXR24442_i, EC 1.1.1.100
   NADPH + a 3-oxo-behenoyl-[acp] ⇌ NADP(+) + a (R)-3-hydroxybehenoyl-[acp]  (intracellular)
   Genes: MetaCyc_GJUJ_4071_MONOMER or MetaCyc_GJUJ_4094_MONOMER or MetaCyc_GJUJ_4781_MONOMER or MetaCyc_GJUJ_5372_MONOMER or MetaCyc_GJUJ_5534_MONOMER or MetaCyc_GJUJ_5604_MONOMER or MetaCyc_GJUJ_6196_MONOMER or MetaCyc_GJUJ_6210_MONOMER or MetaCyc_GJUJ_742_MONOMER or MetaCyc_GJUJ_1284_MONOMER or MetaCyc_GJUJ_2534_MONOMER

638. MNXR64059_i, EC 1.1.1.100
   H(+) + a cis,cis-delta19,37-3-oxo-C56:2-[acp] + NADPH ⇌ a cis,cis-delta19,37-3-hydroxy-C56:2-[acp] + NADP(+)  (intracellular)
   Genes: MetaCyc_GJUJ_4071_MONOMER or MetaCyc_GJUJ_4094_MONOMER or MetaCyc_GJUJ_4781_MONOMER or MetaCyc_GJUJ_5372_MONOMER or MetaCyc_GJUJ_5534_MONOMER or MetaCyc_GJUJ_5604_MONOMER or MetaCyc_GJUJ_6196_MONOMER or MetaCyc_GJUJ_6210_MONOMER or MetaCyc_GJUJ_742_MONOMER or MetaCyc_GJUJ_1284_MONOMER or MetaCyc_GJUJ_2534_MONOMER

639. MNXR64058_i, EC 1.1.1.100
   H(+) + a cis,cis-delta5,17-3-oxo-C36:2-[acp] + NADPH ⇌ a cis,cis-delta5,17-3-hydroxyC36:2[acp] + NADP(+)  (intracellular)
   Genes: MetaCyc_GJUJ_4071_MONOMER or MetaCyc_GJUJ_4094_MONOMER or MetaCyc_GJUJ_4781_MONOMER or MetaCyc_GJUJ_5372_MONOMER or MetaCyc_GJUJ_5534_MONOMER or MetaCyc_GJUJ_5604_MONOMER or MetaCyc_GJUJ_6196_MONOMER or MetaCyc_GJUJ_6210_MONOMER or MetaCyc_GJUJ_742_MONOMER or MetaCyc_GJUJ_1284_MONOMER or MetaCyc_GJUJ_2534_MONOMER

640. MNXR64056_i, EC 1.1.1.100
   H(+) + a cis,cis-delta7,25-3-oxo-C44:2-[acp] + NADPH ⇌ a cis,cis-delta7,25-3-hydroxyC44:2-[acp] + NADP(+)  (intracellular)
   Genes: MetaCyc_GJUJ_4071_MONOMER or MetaCyc_GJUJ_4094_MONOMER or MetaCyc_GJUJ_4781_MONOMER or MetaCyc_GJUJ_5372_MONOMER or MetaCyc_GJUJ_5534_MONOMER or MetaCyc_GJUJ_5604_MONOMER or MetaCyc_GJUJ_6196_MONOMER or MetaCyc_GJUJ_6210_MONOMER or MetaCyc_GJUJ_742_MONOMER or MetaCyc_GJUJ_1284_MONOMER or MetaCyc_GJUJ_2534_MONOMER

641. MNXR20581_i, EC 1.6.2.4
   H(+) + an oxidized hemoprotein + NADPH ⇌ a reduced hemoprotein + NADP(+)  (intracellular)
   Genes: MetaCyc_GJUJ_4715_MONOMER

642. MNXR23892_i, EC 1.1.1.100
   H(+) + a 3-oxo-cis-vaccenoyl-[acp] + NADPH ⇌ a (R)-3-hydroxy-cis-vaccenoyl-[acp] + NADP(+)  (intracellular)
   Genes: MetaCyc_GJUJ_4071_MONOMER or MetaCyc_GJUJ_4094_MONOMER or MetaCyc_GJUJ_4781_MONOMER or MetaCyc_GJUJ_5372_MONOMER or MetaCyc_GJUJ_5534_MONOMER or MetaCyc_GJUJ_5604_MONOMER or MetaCyc_GJUJ_6196_MONOMER or MetaCyc_GJUJ_6210_MONOMER or MetaCyc_GJUJ_742_MONOMER or MetaCyc_GJUJ_1284_MONOMER or MetaCyc_GJUJ_2534_MONOMER

643. MNXR23893_i, EC 4.2.1.59
   a (R)-3-hydroxy-cis-vaccenoyl-[acp] ⇌ a cis-vaccen-2-enoyl-[acp] + H2O  (intracellular)

644. MNXR64040_i, EC 1.1.1.100
   H(+) + a cis,cis-delta7,19-3-oxo-C38:2-[acp] + NADPH ⇌ a cis,cis-delta7,19-3-hydroxyC38:2-[acp] + NADP(+)  (intracellular)
   Genes: MetaCyc_GJUJ_4071_MONOMER or MetaCyc_GJUJ_4094_MONOMER or MetaCyc_GJUJ_4781_MONOMER or MetaCyc_GJUJ_5372_MONOMER or MetaCyc_GJUJ_5534_MONOMER or MetaCyc_GJUJ_5604_MONOMER or MetaCyc_GJUJ_6196_MONOMER or MetaCyc_GJUJ_6210_MONOMER or MetaCyc_GJUJ_742_MONOMER or MetaCyc_GJUJ_1284_MONOMER or MetaCyc_GJUJ_2534_MONOMER

645. MNXR23888_i, EC 1.1.1.100
   H(+) + a 3-oxo-petroslinoyl-[acp] + NADPH ⇌ a (R)-3-hydroxypetroselinoyl-[acp] + NADP(+)  (intracellular)
   Genes: MetaCyc_GJUJ_4071_MONOMER or MetaCyc_GJUJ_4094_MONOMER or MetaCyc_GJUJ_4781_MONOMER or MetaCyc_GJUJ_5372_MONOMER or MetaCyc_GJUJ_5534_MONOMER or MetaCyc_GJUJ_5604_MONOMER or MetaCyc_GJUJ_6196_MONOMER or MetaCyc_GJUJ_6210_MONOMER or MetaCyc_GJUJ_742_MONOMER or MetaCyc_GJUJ_1284_MONOMER or MetaCyc_GJUJ_2534_MONOMER

646. MNXR23882_i, EC 1.1.1.100
   H(+) + NADPH + a 3-oxo-palmitoyl-[acp] ⇌ an (R)-3-hydroxypalmitoyl-[acp] + NADP(+)  (intracellular)
   Genes: MetaCyc_GJUJ_4071_MONOMER or MetaCyc_GJUJ_4094_MONOMER or MetaCyc_GJUJ_4781_MONOMER or MetaCyc_GJUJ_5372_MONOMER or MetaCyc_GJUJ_5534_MONOMER or MetaCyc_GJUJ_5604_MONOMER or MetaCyc_GJUJ_6196_MONOMER or MetaCyc_GJUJ_6210_MONOMER or MetaCyc_GJUJ_742_MONOMER or MetaCyc_GJUJ_1284_MONOMER or MetaCyc_GJUJ_2534_MONOMER

647. MNXR20008_i, EC 4.2.1.59
   H2O + a trans hexadecenoyl-[acp] ⇌ an (R)-3-hydroxypalmitoyl-[acp]  (intracellular)

648. MNXR64037_i, EC 1.1.1.100
   H(+) + a cis,cis-delta9,21-3-oxo-C40:2-[acp] + NADPH ⇌ a cis,cis-delta9,21-3-hydroxyC40:2-[acp] + NADP(+)  (intracellular)
   Genes: MetaCyc_GJUJ_4071_MONOMER or MetaCyc_GJUJ_4094_MONOMER or MetaCyc_GJUJ_4781_MONOMER or MetaCyc_GJUJ_5372_MONOMER or MetaCyc_GJUJ_5534_MONOMER or MetaCyc_GJUJ_5604_MONOMER or MetaCyc_GJUJ_6196_MONOMER or MetaCyc_GJUJ_6210_MONOMER or MetaCyc_GJUJ_742_MONOMER or MetaCyc_GJUJ_1284_MONOMER or MetaCyc_GJUJ_2534_MONOMER

649. MNXR23874_i, EC 1.1.1.100
   H(+) + NADPH + a 3-oxo-dodecanoyl-[acp] ⇌ a (R)-3-hydroxydodecanoyl-[acp] + NADP(+)  (intracellular)
   Genes: MetaCyc_GJUJ_4071_MONOMER or MetaCyc_GJUJ_4094_MONOMER or MetaCyc_GJUJ_4781_MONOMER or MetaCyc_GJUJ_5372_MONOMER or MetaCyc_GJUJ_5534_MONOMER or MetaCyc_GJUJ_5604_MONOMER or MetaCyc_GJUJ_6196_MONOMER or MetaCyc_GJUJ_6210_MONOMER or MetaCyc_GJUJ_742_MONOMER or MetaCyc_GJUJ_1284_MONOMER or MetaCyc_GJUJ_2534_MONOMER

650. MNXR23875_i, EC 4.2.1.59
   H2O + a trans dodec-2-enoyl-[acp] ⇌ a (R)-3-hydroxydodecanoyl-[acp]  (intracellular)
   Genes: MetaCyc_GJUJ_2532_MONOMER

651. MNXR23871_i, EC 1.1.1.100
   H(+) + NADPH + a 3-oxo-decanoyl-[acp] ⇌ NADP(+) + an (R)-3-hydroxydecanoyl-[acp]  (intracellular)
   Genes: MetaCyc_GJUJ_4071_MONOMER or MetaCyc_GJUJ_4094_MONOMER or MetaCyc_GJUJ_4781_MONOMER or MetaCyc_GJUJ_5372_MONOMER or MetaCyc_GJUJ_5534_MONOMER or MetaCyc_GJUJ_5604_MONOMER or MetaCyc_GJUJ_6196_MONOMER or MetaCyc_GJUJ_6210_MONOMER or MetaCyc_GJUJ_742_MONOMER or MetaCyc_GJUJ_1284_MONOMER or MetaCyc_GJUJ_2534_MONOMER

652. MNXR20342_i, EC 4.2.1.59
   H2O + a trans-Δ2-decenoyl-[acp] ⇌ an (R)-3-hydroxydecanoyl-[acp]  (intracellular)
   Genes: MetaCyc_GJUJ_2532_MONOMER

653. FABAUNSATDEHYDR-RXN
   an (R)-3-hydroxydecanoyl-[acp] ⇌ a trans-Δ2-decenoyl-[acp] + H2O  (intracellular)
   Genes: MetaCyc_GJUJ_2012_MONOMER

654. MNXR20037_i, EC 5.3.3.14
   a cis-Δ3-decenoyl-[acp] ⇌ a trans-Δ2-decenoyl-[acp]  (intracellular)

655. MNXR64031_i, EC 1.1.1.100
   H(+) + a cis,cis-delta13,25-3-oxo-C44:2-[acp] + NADPH ⇌ a cis,cis-delta13,25-3-hydroxyC44:2-[acp] + NADP(+)  (intracellular)
   Genes: MetaCyc_GJUJ_4071_MONOMER or MetaCyc_GJUJ_4094_MONOMER or MetaCyc_GJUJ_4781_MONOMER or MetaCyc_GJUJ_5372_MONOMER or MetaCyc_GJUJ_5534_MONOMER or MetaCyc_GJUJ_5604_MONOMER or MetaCyc_GJUJ_6196_MONOMER or MetaCyc_GJUJ_6210_MONOMER or MetaCyc_GJUJ_742_MONOMER or MetaCyc_GJUJ_1284_MONOMER or MetaCyc_GJUJ_2534_MONOMER

656. MNXR23868_i, EC 1.1.1.100
   H(+) + NADPH + a 3-oxo-octanoyl-[acp] ⇌ a (R)-3-hydroxyoctanoyl-[acp] + NADP(+)  (intracellular)
   Genes: MetaCyc_GJUJ_4071_MONOMER or MetaCyc_GJUJ_4094_MONOMER or MetaCyc_GJUJ_4781_MONOMER or MetaCyc_GJUJ_5372_MONOMER or MetaCyc_GJUJ_5534_MONOMER or MetaCyc_GJUJ_5604_MONOMER or MetaCyc_GJUJ_6196_MONOMER or MetaCyc_GJUJ_6210_MONOMER or MetaCyc_GJUJ_742_MONOMER or MetaCyc_GJUJ_1284_MONOMER or MetaCyc_GJUJ_2534_MONOMER

657. MNXR20007_i, EC 4.2.1.59
   H2O + a trans oct-2-enoyl-[acp] ⇌ a (R)-3-hydroxyoctanoyl-[acp]  (intracellular)
   Genes: MetaCyc_GJUJ_2532_MONOMER

658. MNXR64025_i, EC 1.1.1.100
   H(+) + a cis,cis-delta17,35-3-oxo-C54:2-[acp] + NADPH ⇌ a cis,cis-delta17,35-3-hydroxyC54:2-[acp] + NADP(+)  (intracellular)
   Genes: MetaCyc_GJUJ_4071_MONOMER or MetaCyc_GJUJ_4094_MONOMER or MetaCyc_GJUJ_4781_MONOMER or MetaCyc_GJUJ_5372_MONOMER or MetaCyc_GJUJ_5534_MONOMER or MetaCyc_GJUJ_5604_MONOMER or MetaCyc_GJUJ_6196_MONOMER or MetaCyc_GJUJ_6210_MONOMER or MetaCyc_GJUJ_742_MONOMER or MetaCyc_GJUJ_1284_MONOMER or MetaCyc_GJUJ_2534_MONOMER

659. MNXR64024_i, EC 1.1.1.100
   H(+) + a cis,cis-delta5,23-3-oxo-C42:2-[acp] + NADPH ⇌ a cis,cis-delta5,23-3-hydroxyC42:2-[acp] + NADP(+)  (intracellular)
   Genes: MetaCyc_GJUJ_4071_MONOMER or MetaCyc_GJUJ_4094_MONOMER or MetaCyc_GJUJ_4781_MONOMER or MetaCyc_GJUJ_5372_MONOMER or MetaCyc_GJUJ_5534_MONOMER or MetaCyc_GJUJ_5604_MONOMER or MetaCyc_GJUJ_6196_MONOMER or MetaCyc_GJUJ_6210_MONOMER or MetaCyc_GJUJ_742_MONOMER or MetaCyc_GJUJ_1284_MONOMER or MetaCyc_GJUJ_2534_MONOMER

660. MNXR23861_i, EC 1.1.1.100
   H(+) + NADPH + an acetoacetyl-[acp] ⇌ NADP(+) + a (R)-3-hydroxybutanoyl-[acp]  (intracellular)
   Genes: MetaCyc_GJUJ_4071_MONOMER or MetaCyc_GJUJ_4094_MONOMER or MetaCyc_GJUJ_4781_MONOMER or MetaCyc_GJUJ_5372_MONOMER or MetaCyc_GJUJ_5534_MONOMER or MetaCyc_GJUJ_5604_MONOMER or MetaCyc_GJUJ_6196_MONOMER or MetaCyc_GJUJ_6210_MONOMER or MetaCyc_GJUJ_742_MONOMER or MetaCyc_GJUJ_1284_MONOMER or MetaCyc_GJUJ_2534_MONOMER

661. MNXR20006_i, EC 4.2.1.59
   H2O + a crotonyl-[acp] ⇌ a (R)-3-hydroxybutanoyl-[acp]  (intracellular)
   Genes: MetaCyc_GJUJ_2532_MONOMER

662. MNXR24132_i, EC 1.3.1.10
   H(+) + a trans-Δ3-cis-Δ5-dodecenoyl-[acp] + NADPH ⇌ a cis-Δ5-dodecenoyl-[acp] + NADP(+)  (intracellular)
   Genes: MetaCyc_GJUJ_5332_MONOMER or MetaCyc_GJUJ_2378_MONOMER

663. MNXR37315_i, EC 2.3.1.41
   a 3-oxo-cis-Δ7-tetradecenoyl-[acp] + CO(2) + holo-[acyl-carrier protein] ⇌ a cis-Δ5-dodecenoyl-[acp] + a malonyl-[acp]  (intracellular)
   Genes: MetaCyc_GJUJ_5370_MONOMER or MetaCyc_GJUJ_2532_MONOMER or MetaCyc_GJUJ_2536_MONOMER

664. MNXR37413_i, EC 2.3.1.41
   a 3-oxo-pimelyl-[acp] methyl ester + CO(2) + holo-[acyl-carrier protein] ⇌ a glutaryl-[acp] methyl ester + a malonyl-[acp]  (intracellular)
   Genes: MetaCyc_GJUJ_5370_MONOMER or MetaCyc_GJUJ_2532_MONOMER or MetaCyc_GJUJ_2536_MONOMER

665. MNXR21508_i, EC 1.3.1.10
   H(+) + an enoylglutaryl-[acp] methyl ester + NADPH ⇌ a glutaryl-[acp] methyl ester + NADP(+)  (intracellular)
   Genes: MetaCyc_GJUJ_5332_MONOMER or MetaCyc_GJUJ_2378_MONOMER

666. MNXR64021_i, EC 1.1.1.100
   H(+) + a cis-delta11-3-oxo-C30:1-[acp] + NADPH ⇌ a cis-delta11-3-hydroxyC30:1-[acp] + NADP(+)  (intracellular)
   Genes: MetaCyc_GJUJ_4071_MONOMER or MetaCyc_GJUJ_4094_MONOMER or MetaCyc_GJUJ_4781_MONOMER or MetaCyc_GJUJ_5372_MONOMER or MetaCyc_GJUJ_5534_MONOMER or MetaCyc_GJUJ_5604_MONOMER or MetaCyc_GJUJ_6196_MONOMER or MetaCyc_GJUJ_6210_MONOMER or MetaCyc_GJUJ_742_MONOMER or MetaCyc_GJUJ_1284_MONOMER or MetaCyc_GJUJ_2534_MONOMER

667. MNXR62742_i, EC 1.1.1.100
   H(+) + NADPH + a 3-oxo-docosapentaenoyl [acp] ⇌ NADP(+) + 3R-hydroxy-docosapentaenoyl [acp]  (intracellular)
   Genes: MetaCyc_GJUJ_4071_MONOMER or MetaCyc_GJUJ_4094_MONOMER or MetaCyc_GJUJ_4781_MONOMER or MetaCyc_GJUJ_5372_MONOMER or MetaCyc_GJUJ_5534_MONOMER or MetaCyc_GJUJ_5604_MONOMER or MetaCyc_GJUJ_6196_MONOMER or MetaCyc_GJUJ_6210_MONOMER or MetaCyc_GJUJ_742_MONOMER or MetaCyc_GJUJ_1284_MONOMER or MetaCyc_GJUJ_2534_MONOMER

668. MNXR62733_i, EC 1.1.1.100
   H(+) + NADPH + 3-oxo-eicosatrienoyl-CoA ⇌ NADP(+) + 3-hydroxy-eicosatrienoyl-CoA  (intracellular)
   Genes: MetaCyc_GJUJ_4071_MONOMER or MetaCyc_GJUJ_4094_MONOMER or MetaCyc_GJUJ_4781_MONOMER or MetaCyc_GJUJ_5372_MONOMER or MetaCyc_GJUJ_5534_MONOMER or MetaCyc_GJUJ_5604_MONOMER or MetaCyc_GJUJ_6196_MONOMER or MetaCyc_GJUJ_6210_MONOMER or MetaCyc_GJUJ_742_MONOMER or MetaCyc_GJUJ_1284_MONOMER or MetaCyc_GJUJ_2534_MONOMER

669. MNXR62721_i, EC 1.1.1.-
   H(+) + NADPH + (8Z,11Z,14Z)-3-oxoicosa-8,11,14-trienoyl-CoA ⇌ NADP(+) + 3-hydroxy-dihomo γ-linolenoyl-CoA  (intracellular)
   Genes: MetaCyc_GJUJ_4071_MONOMER or MetaCyc_GJUJ_4094_MONOMER or MetaCyc_GJUJ_4781_MONOMER or MetaCyc_GJUJ_5372_MONOMER or MetaCyc_GJUJ_5534_MONOMER or MetaCyc_GJUJ_5604_MONOMER or MetaCyc_GJUJ_6196_MONOMER or MetaCyc_GJUJ_6210_MONOMER or MetaCyc_GJUJ_742_MONOMER or MetaCyc_GJUJ_1284_MONOMER or MetaCyc_GJUJ_2534_MONOMER

670. MNXR64017_i, EC 1.1.1.100
   H(+) + a cis,cis-delta15,33-3-oxo-C52:2-[acp] + NADPH ⇌ a cis,cis-delta15,33-3-hydroxy C52:2-[acp] + NADP(+)  (intracellular)
   Genes: MetaCyc_GJUJ_4071_MONOMER or MetaCyc_GJUJ_4094_MONOMER or MetaCyc_GJUJ_4781_MONOMER or MetaCyc_GJUJ_5372_MONOMER or MetaCyc_GJUJ_5534_MONOMER or MetaCyc_GJUJ_5604_MONOMER or MetaCyc_GJUJ_6196_MONOMER or MetaCyc_GJUJ_6210_MONOMER or MetaCyc_GJUJ_742_MONOMER or MetaCyc_GJUJ_1284_MONOMER or MetaCyc_GJUJ_2534_MONOMER

671. MNXR21510_i, EC 1.1.1.100
   H(+) + a 3-oxo-pimelyl-[acp] methyl ester + NADPH ⇌ a 3R-hydroxypimelyl-[acp] methyl ester + NADP(+)  (intracellular)
   Genes: MetaCyc_GJUJ_4071_MONOMER or MetaCyc_GJUJ_4094_MONOMER or MetaCyc_GJUJ_4781_MONOMER or MetaCyc_GJUJ_5372_MONOMER or MetaCyc_GJUJ_5534_MONOMER or MetaCyc_GJUJ_5604_MONOMER or MetaCyc_GJUJ_6196_MONOMER or MetaCyc_GJUJ_6210_MONOMER or MetaCyc_GJUJ_742_MONOMER or MetaCyc_GJUJ_1284_MONOMER or MetaCyc_GJUJ_2534_MONOMER

672. MNXR21511_i, EC 4.2.1.59
   a 3R-hydroxypimelyl-[acp] methyl ester ⇌ an enoylpimelyl-[acp] methyl ester + H2O  (intracellular)
   Genes: MetaCyc_GJUJ_2012_MONOMER

673. MNXR21506_i, EC 1.1.1.100
   H(+) + a 3-oxo-glutaryl-[acp] methyl ester + NADPH ⇌ a 3R-hydroxyglutaryl-[acp] methyl ester + NADP(+)  (intracellular)
   Genes: MetaCyc_GJUJ_4071_MONOMER or MetaCyc_GJUJ_4094_MONOMER or MetaCyc_GJUJ_4781_MONOMER or MetaCyc_GJUJ_5372_MONOMER or MetaCyc_GJUJ_5534_MONOMER or MetaCyc_GJUJ_5604_MONOMER or MetaCyc_GJUJ_6196_MONOMER or MetaCyc_GJUJ_6210_MONOMER or MetaCyc_GJUJ_742_MONOMER or MetaCyc_GJUJ_1284_MONOMER or MetaCyc_GJUJ_2534_MONOMER

674. MNXR21507_i, EC 4.2.1.59
   a 3R-hydroxyglutaryl-[acp] methyl ester ⇌ an enoylglutaryl-[acp] methyl ester + H2O  (intracellular)
   Genes: MetaCyc_GJUJ_2012_MONOMER

675. MNXR3069_i, EC 1.1.1.42
   D-threo-isocitrate(3-) + NADP(+) ⇌ CO(2) + 2-oxoglutarate + NADPH  (intracellular)
   Genes: MetaCyc_GJUJ_5631_MONOMER

676. MNXR63788_i, EC 2.3.1.41
   H(+) + a palmitoyl-[acp] + malonyl-CoA ⇌ a 3-oxo-stearoyl-[acp] + CoA + CO(2)  (intracellular)
   Genes: MetaCyc_GJUJ_5370_MONOMER or MetaCyc_GJUJ_2532_MONOMER or MetaCyc_GJUJ_2536_MONOMER

677. MNXR36778_i, EC 2.3.1.179
   a 3-oxo-cis-vaccenoyl-[acp] + CO(2) + holo-[acyl-carrier protein] ⇌ a palmitoleoyl-[acp] + a malonyl-[acp]  (intracellular)

678. MNXR47463_i, EC 2.3.1.41
   CO(2) + an acetoacetyl-[acp] + holo-[acyl-carrier protein] ⇌ acetyl-[acyl-carrier protein] + a malonyl-[acp]  (intracellular)
   Genes: MetaCyc_GJUJ_5370_MONOMER or MetaCyc_GJUJ_2532_MONOMER or MetaCyc_GJUJ_2536_MONOMER

679. MNXR62017_i, EC 2.3.1.39
   H(+) + holo-[acyl-carrier protein] + malonyl-CoA ⇌ CoA + a malonyl-[acp]  (intracellular)
   Genes: MetaCyc_GJUJ_2535_MONOMER

680. MNXR62741_i
   CO(2) + holo-[acyl-carrier protein] + a 3-oxo-docosapentaenoyl [acp] ⇌ a malonyl-[acp] + an eicosapentaenoyl-[acp]  (intracellular)

681. RXN-12993
   a linolenoyl [acp] + a malonyl-[acp] ⇌ 3-oxo-eicosatrienoyl [acp]: + holo-[acyl-carrier protein] + CO(2)  (intracellular)

682. MNXR37887_i, EC 3.1.2.14
   H2O + a palmitoyl-[acp] ⇌ H(+) + palmitate + holo-[acyl-carrier protein]  (intracellular)

683. MNXR63775_i, EC 3.1.2.14
   H2O + a stearoyl-[acp] ⇌ H(+) + stearate + holo-[acyl-carrier protein]  (intracellular)

684. MNXR38007_i, EC 2.3.1.51
   1-palmitoyl-sn-glycerol 3-phosphate + a palmitoyl-[acp] ⇌ dipalmitoyl phosphatidate + holo-[acyl-carrier protein]  (intracellular)
   Genes: MetaCyc_GJUJ_519_MONOMER or MetaCyc_GJUJ_2875_MONOMER

685. MNXR38028_i, EC 6.2.1.-
   a trans-keto-meroacyl-AMP + ADP + phosphate + holo-[acyl-carrier protein] ⇌ a trans-keto-C61-meroacyl-[acp] + ATP  (intracellular)
   Genes: MetaCyc_GJUJ_3885_MONOMER or MetaCyc_GJUJ_4351_MONOMER or MetaCyc_GJUJ_4403_MONOMER or MetaCyc_GJUJ_4421_MONOMER or MetaCyc_GJUJ_4460_MONOMER or MetaCyc_GJUJ_4854_MONOMER or MetaCyc_GJUJ_4969_MONOMER or MetaCyc_GJUJ_5103_MONOMER or MetaCyc_GJUJ_5412_MONOMER or MetaCyc_GJUJ_1292_MONOMER or MetaCyc_GJUJ_1516_MONOMER or MetaCyc_GJUJ_1710_MONOMER or MetaCyc_GJUJ_1940_MONOMER or MetaCyc_GJUJ_2759_MONOMER or MetaCyc_GJUJ_2911_MONOMER or MetaCyc_GJUJ_3252_MONOMER or MetaCyc_GJUJ_3315_MONOMER or MetaCyc_GJUJ_3478_MONOMER or MetaCyc_GJUJ_6672_MONOMER or MetaCyc_GJUJ_6673_MONOMER

686. MNXR38027_i, EC 6.2.1.-
   a cis-keto-meroacyl-AMP + ADP + phosphate + holo-[acyl-carrier protein] ⇌ a cis-keto-C60-meroacyl-[acp] + ATP  (intracellular)
   Genes: MetaCyc_GJUJ_3885_MONOMER or MetaCyc_GJUJ_4351_MONOMER or MetaCyc_GJUJ_4403_MONOMER or MetaCyc_GJUJ_4421_MONOMER or MetaCyc_GJUJ_4460_MONOMER or MetaCyc_GJUJ_4854_MONOMER or MetaCyc_GJUJ_4969_MONOMER or MetaCyc_GJUJ_5103_MONOMER or MetaCyc_GJUJ_5412_MONOMER or MetaCyc_GJUJ_1292_MONOMER or MetaCyc_GJUJ_1516_MONOMER or MetaCyc_GJUJ_1710_MONOMER or MetaCyc_GJUJ_1940_MONOMER or MetaCyc_GJUJ_2759_MONOMER or MetaCyc_GJUJ_2911_MONOMER or MetaCyc_GJUJ_3252_MONOMER or MetaCyc_GJUJ_3315_MONOMER or MetaCyc_GJUJ_3478_MONOMER or MetaCyc_GJUJ_6672_MONOMER or MetaCyc_GJUJ_6673_MONOMER

687. MNXR38026_i, EC 6.2.1.-
   a trans-methoxy-meroacyl-AMP + ADP + phosphate + holo-[acyl-carrier protein] ⇌ a trans-methoxy-C60-meroacyl-[acp] + ATP  (intracellular)
   Genes: MetaCyc_GJUJ_3885_MONOMER or MetaCyc_GJUJ_4351_MONOMER or MetaCyc_GJUJ_4403_MONOMER or MetaCyc_GJUJ_4421_MONOMER or MetaCyc_GJUJ_4460_MONOMER or MetaCyc_GJUJ_4854_MONOMER or MetaCyc_GJUJ_4969_MONOMER or MetaCyc_GJUJ_5103_MONOMER or MetaCyc_GJUJ_5412_MONOMER or MetaCyc_GJUJ_1292_MONOMER or MetaCyc_GJUJ_1516_MONOMER or MetaCyc_GJUJ_1710_MONOMER or MetaCyc_GJUJ_1940_MONOMER or MetaCyc_GJUJ_2759_MONOMER or MetaCyc_GJUJ_2911_MONOMER or MetaCyc_GJUJ_3252_MONOMER or MetaCyc_GJUJ_3315_MONOMER or MetaCyc_GJUJ_3478_MONOMER or MetaCyc_GJUJ_6672_MONOMER or MetaCyc_GJUJ_6673_MONOMER

688. MNXR24497_i, EC 2.1.1.-
   a trans-methoxy-C60-meroacyl-[acp] ⇌ a trans-delta18-37-hydroxy-38-methyl-C58:1-[acp]  (intracellular)
   Genes: MetaCyc_GJUJ_2768_MONOMER

689. MNXR38025_i, EC 6.2.1.-
   a cis-methoxy-meroacyl-AMP + ADP + phosphate + holo-[acyl-carrier protein] ⇌ a cis-methoxy-C59-meroacyl-[acp] + ATP  (intracellular)
   Genes: MetaCyc_GJUJ_3885_MONOMER or MetaCyc_GJUJ_4351_MONOMER or MetaCyc_GJUJ_4403_MONOMER or MetaCyc_GJUJ_4421_MONOMER or MetaCyc_GJUJ_4460_MONOMER or MetaCyc_GJUJ_4854_MONOMER or MetaCyc_GJUJ_4969_MONOMER or MetaCyc_GJUJ_5103_MONOMER or MetaCyc_GJUJ_5412_MONOMER or MetaCyc_GJUJ_1292_MONOMER or MetaCyc_GJUJ_1516_MONOMER or MetaCyc_GJUJ_1710_MONOMER or MetaCyc_GJUJ_1940_MONOMER or MetaCyc_GJUJ_2759_MONOMER or MetaCyc_GJUJ_2911_MONOMER or MetaCyc_GJUJ_3252_MONOMER or MetaCyc_GJUJ_3315_MONOMER or MetaCyc_GJUJ_3478_MONOMER or MetaCyc_GJUJ_6672_MONOMER or MetaCyc_GJUJ_6673_MONOMER

690. MNXR38023_i, EC 6.2.1.-
   an α-meroacyl-AMP + ADP + phosphate + holo-[acyl-carrier protein] ⇌ a C52-α-meroacyl-[acp] + ATP  (intracellular)
   Genes: MetaCyc_GJUJ_3885_MONOMER or MetaCyc_GJUJ_4351_MONOMER or MetaCyc_GJUJ_4403_MONOMER or MetaCyc_GJUJ_4421_MONOMER or MetaCyc_GJUJ_4460_MONOMER or MetaCyc_GJUJ_4854_MONOMER or MetaCyc_GJUJ_4969_MONOMER or MetaCyc_GJUJ_5103_MONOMER or MetaCyc_GJUJ_5412_MONOMER or MetaCyc_GJUJ_1292_MONOMER or MetaCyc_GJUJ_1516_MONOMER or MetaCyc_GJUJ_1710_MONOMER or MetaCyc_GJUJ_1940_MONOMER or MetaCyc_GJUJ_2759_MONOMER or MetaCyc_GJUJ_2911_MONOMER or MetaCyc_GJUJ_3252_MONOMER or MetaCyc_GJUJ_3315_MONOMER or MetaCyc_GJUJ_3478_MONOMER or MetaCyc_GJUJ_6672_MONOMER or MetaCyc_GJUJ_6673_MONOMER

691. MNXR22144_i, EC 3.1.1.32
   H2O + 1-palmitoyl-2-linoleoyl-phosphatidylcholine ⇌ H(+) + palmitate + 2-18:2(9Z,12Z)-lysophosphatidylcholine  (intracellular)
   Genes: MetaCyc_GJUJ_1136_MONOMER

692. MNXR61463_i, EC 1.2.4.4
   H(+) + 3-methyl-2-oxobutanoate + an [apo BCAA dehydrogenase E2 protein] N6-lipoyl-L-lysine ⇌ an [apo BCAA dehydrogenase E2 protein] N6-S-[2-methylpropanoyl]dihydrolipoyl-L-lysine + CO(2)  (intracellular)
   Genes: MetaCyc_GJUJ_5933_MONOMER

693. MNXR19382_i, EC 2.3.1.168
   isobutyryl-CoA + an [apo BCAA dehydrogenase E2 protein] N6-dihydrolipoyl-L-lysine ⇌ an [apo BCAA dehydrogenase E2 protein] N6-S-[2-methylpropanoyl]dihydrolipoyl-L-lysine + CoA  (intracellular)
   Genes: MetaCyc_GJUJ_5935_MONOMER

694. MNXR20389_i, EC 1.4.4.2
   glycine + a [glycine-cleavage complex H protein] N6-lipoyl-L-lysine ⇌ a [glycine-cleavage complex H protein] N6-aminomethyldihydrolipoyl-L-lysine + CO(2)  (intracellular)
   Genes: MetaCyc_GJUJ_3585_MONOMER